One subsystem of Lactobacillus casei (jmcamza/biotech-strains-gems), a genome-scale metabolic model of Lacticaseibacillus casei: 3 reactions.
The model file names no subsystems; reactions are grouped by the subsystem or pathway that their identifiers have in BiGG, VMH, KEGG or MetaCyc, so a group may be only a fragment of its pathway.

1. Quinon:iron(III) oxidoreductase
   2 Fe3+ [extracellular space] + Ubiquinol [cytosol] → 2 Fe2+ [extracellular space] + 2 H+ [extracellular space] + Ubiquinone [cytosol]

2. Cytochrome-c oxidase (2 protons translocated) periplasm, EC 1.9.3.1
   4 H+ [cytosol] + 0.5 O2 [cytosol] + 2 Ferrocytochrome C [cytosol] → H2O [cytosol] + 2 H+ [periplasm] + 2 Ferricytochrome c [cytosol]

3. Periplasmic Cytochromes Intracellular cytochrome electron transfer (proton coupled, 1 H+ in)
   H+ [cytosol] + Ferricytochrome c [cytosol] + Periplasmic cytochromes c type - reduced [periplasm] → H+ [periplasm] + Ferrocytochrome C [cytosol] + Periplasmic cytochromes c type oxidized [periplasm]

Subsystem: Energy Metabolism